AGORA2 Streptococcus sanguinis SK1059: Glyoxylate and dicarboxylate metabolism
Organism: Streptococcus sanguinis SK1059
3 reactions and 5 genes.

1. 3-Ethylmalate glyoxylate-lyase (CoA-butanoylating) (EMGL)
   3-Ethylmalate + CoA + H+ <-> Butanoyl-CoA + glyoxylate + H2O  (cytosol)
   Genes: WP_002926042.1 or WP_002925610.1

2. hydroxypyruvate isomerase (HPYRI), EC 5.3.1.22
   3-hydroxypyruvate <-> 2-Hydroxy-3-oxopropanoate  (cytosol)
   Genes: WP_032908103.1
   MetaNetX MNXR3014

3. Phosphoglycolate Phosphatase (PGLYCP), EC 3.1.3.18
   2-phosphonatoglycolate(3-) + H2O -> glycolate + phosphate  (cytosol)
   Genes: WP_002927396.1 or HMPREF9396_RS11460
   MetaNetX MNXR4193

Genes: WP_002926042.1, WP_002925610.1, WP_032908103.1, WP_002927396.1, HMPREF9396_RS11460